N-glycan metabolism in Homo sapiens
Subsystem of Recon3D (draeger-lab/ModelPolisher), a genome-scale metabolic model of Homo sapiens. It holds 6 reactions and 6 genes.

reaction | equation | compartment | EC | gene rule | PMID
(2E, 6E)-Farnesyl Diphosphate Synthase | Diphosphate + Trans,Trans,Cis-Geranylgeranyl Diphosphate ⇌ Farnesyl Diphosphate + Dimethylallyl Diphosphate | cytosol | 2.5.1.10 | GGPS1 or FDPS | 9741684, 9054372
HMR 7255 | 20 H+ + Dehydrodolichol Diphosphate, Human Liver Homolog → Dolichol Diphosphate, Human Liver Homolog | cytosol | - | - | -
Dolichyl-Diphosphate Phosphohydrolase | H2O + 0.1 Dolichol Diphosphate, Human Liver Homolog → H+ + Orthophosphate + 0.1 Dolichyl Phosphate | cytosol | 3.6.1.43 | DOLPP1 | -
UDPglucose:Dolichyl-Phosphate Beta-D-Glucosyltransferase | 0.1 Dolichyl Phosphate + Uridine-5'-Diphosphate-Glucose → 0.1 Dolichyl Beta-D-Glucosyl Phosphate, Human Liver Homolog + Uridine Diphosphate | endoplasmic reticulum | 2.4.1.117 | ALG5 | -
HMR 7328 | Uridine-5'-Diphosphate-N-Acetyl-Alpha-D-Glucosamine + ((N-Acetyl-D-Glucosaminyl)5-(Alpha-D-Mannosyl)2-Beta-D-Mannosyl-Diacetylchitobiosyl)-L-Asparagine (Protein) → H+ + Uridine Diphosphate + (GlcNAc)6 (Man)3 (Asn)1 | Golgi apparatus | 2.4.1.155 | MGAT5 | -
Alpha-1, 6-Mannosyl-Glycoprotein 4-Beta-N-Acetylglucosaminyltransferase | Uridine-5'-Diphosphate-N-Acetyl-Alpha-D-Glucosamine + (GlcNAc)6 (Man)3 (Asn)1 → H+ + Uridine Diphosphate + (GlcNAc)7 (Man)3 (Asn)1 | Golgi apparatus | 2.4.1.201 | MGAT4C | 10570912